Bacteroidota (hariszaf/metabolic_toy_model): biotin biosynthesis I
Organism: an organism or community that the file does not name
9 reactions and 12 genes.
The model file names no subsystems; reactions are grouped by the subsystem or pathway that their identifiers have in BiGG, VMH, KEGG or MetaCyc, so a group may be only a fragment of its pathway.

1. 3-oxo-glutaryl-[acp] methyl ester synthase (rxn47768_c0)
   Malonyl-acyl-carrierprotein- + Malonyl-acp-methyl-ester ⇌ CO2 + ACP + 3-Ketoglutaryl-ACP-methyl-ester  (cytosol)
   Genes: ENSB:fqfmkXdkyjMZBkR or ENSB:15vG5X0jI7wYIZJ or ENSB:iJBEvdLSI43D3Ir or ENSB:iimTuXjth2aECjS or ENSB:G7OxNwsjLXrvqzj or ENSB:Kl1ABAFGW69wTXT

2. 3-oxo-glutaryl-[acp] methyl ester reductase (rxn21857_c0), EC 1.1.1.100
   NADPH + H+ + 3-Ketoglutaryl-ACP-methyl-ester ⇌ NADP + 3-Hydroxyglutaryl-ACP-methyl-ester  (cytosol)
   Genes: ENSB:BcFHLZUXw3yUESa

3. RXN-11477 (rxn21858_c0), EC 4.2.1.59
   3-Hydroxyglutaryl-ACP-methyl-ester → H2O + Enoylglutaryl-ACP-methyl-esters  (cytosol)
   Genes: ENSB:1YPO-EpBJytsEw_ or ENSB:-QHEXS7AMzYnzC3 or ENSB:JG0HB2JzhMUQKu6

4. RXN-11478 (rxn21859_c0), EC 1.3.1.10
   NADPH + H+ + Enoylglutaryl-ACP-methyl-esters ⇌ NADP + Glutaryl-ACP-methyl-esters  (cytosol)
   Genes: ENSB:K-eR-zh4qPZsG5w

5. RXN-11479 (rxn21860_c0), EC 2.3.1.41
   Malonyl-acyl-carrierprotein- + Glutaryl-ACP-methyl-esters → CO2 + ACP + 3-Ketopimeloyl-ACP-methyl-esters  (cytosol)
   Genes: ENSB:fqfmkXdkyjMZBkR or ENSB:15vG5X0jI7wYIZJ

6. 3-oxo-pimeloyl-[acp] methyl ester reductase (rxn21861_c0), EC 1.1.1.100
   NADPH + H+ + 3-Ketopimeloyl-ACP-methyl-esters ⇌ NADP + 3-hydroxypimeloyl-ACP-methyl-esters  (cytosol)
   Genes: ENSB:BcFHLZUXw3yUESa

7. RXN-11481 (rxn21862_c0), EC 4.2.1.59
   3-hydroxypimeloyl-ACP-methyl-esters → H2O + Enoylpimeloyl-ACP-methyl-esters  (cytosol)
   Genes: ENSB:1YPO-EpBJytsEw_ or ENSB:-QHEXS7AMzYnzC3 or ENSB:JG0HB2JzhMUQKu6

8. RXN-11482 (rxn21863_c0), EC 1.3.1.10
   NADPH + H+ + Enoylpimeloyl-ACP-methyl-esters ⇌ NADP + O-[S-(6-methoxycarbonylhexanoyl)pantetheine-4'-phosphoryl]-L-serine(1-) residue  (cytosol)
   Genes: ENSB:K-eR-zh4qPZsG5w

9. biotin synthase (rxn17731_c0), EC 2.8.1.6
   2 S-Adenosyl-L-methionine + L-Cysteine + Dethiobiotin → L-Alanine + 2 L-Methionine + BIOT + 2 5'-Deoxyadenosine  (cytosol)
   Genes: ENSB:4oSlJ1uDPmCmWYd

Genes: ENSB:BcFHLZUXw3yUESa, ENSB:K-eR-zh4qPZsG5w, ENSB:1YPO-EpBJytsEw_, ENSB:-QHEXS7AMzYnzC3, ENSB:JG0HB2JzhMUQKu6, ENSB:fqfmkXdkyjMZBkR, ENSB:15vG5X0jI7wYIZJ, ENSB:iJBEvdLSI43D3Ir, ENSB:iimTuXjth2aECjS, ENSB:G7OxNwsjLXrvqzj, ENSB:Kl1ABAFGW69wTXT, ENSB:4oSlJ1uDPmCmWYd